S89_minglc_871_04-11-2021 (andreas-wagner-uzh/community-assembly-2022): Glycolysis / Gluconeogenesis
Organism: an organism or community that the file does not name
6 reactions.
The model file names no subsystems; reactions are grouped by the subsystem or pathway that their identifiers have in BiGG, VMH, KEGG or MetaCyc, so a group may be only a fragment of its pathway.

1. alcohol dehydrogenase, forward rxn (ethanol -> acetaldehyde) (R05198)
   Pyrroloquinoline-quinone + etoh <=> Acetaldehyde + PQQH2  (cytosol)

2. 1,6-Diphosphofructose aldolase (R01070)
   1,6-di-O-phosphonato-beta-D-fructofuranose <=> Glycerone-phosphate + Glyceraldehyde3-phosphate  (cytosol)

3. D-Glyceraldehyde-3-phosphate ketol-isomerase (R01015)
   Glyceraldehyde3-phosphate <=> Glycerone-phosphate  (cytosol)

4. alpha-D-Glucose 1-phosphate 1,6-phosphomutase (R00959)
   Glucose-1-phosphate <=> 6-O-phosphonato-alpha-D-glucopyranose  (cytosol)

5. alpha-D-Glucose 6-phosphate ketol-isomerase (R02739)
   6-O-phosphonato-alpha-D-glucopyranose <=> beta-D-Glucose 6-phosphate  (cytosol)

6. alpha-D-Glucose 6-phosphate phosphohydrolase (R01788)
   H2O + 6-O-phosphonato-alpha-D-glucopyranose => Phosphate + ALPHA-D-GLUCOSE  (cytosol)